1496.3137.PATRIC.KEGGprot.bhi (csbl/cdifficile_diet_interactions): fatty acid beta-oxidation II (peroxisome)
Organism: an organism or community that the file does not name
3 reactions and 6 genes.
The model file names no subsystems; reactions are grouped by the subsystem or pathway that their identifiers have in BiGG, VMH, KEGG or MetaCyc, so a group may be only a fragment of its pathway.
Identifiers like psyt:DSAG12_01122 are KEGG genes, often of other species, which seem to stand in for this genome's matching genes.

1. Acyl-Coa Oxidase, EC 1.3.3.6
   O2 + Myristoyl-CoA -> H2O2 + (2E)-Tetradecenoyl-CoA  (cytosol)
   Genes: psyt:DSAG12_01122

2. Acyl-Coa Oxidase, EC 1.3.3.6
   Palmitoyl-CoA + O2 -> (2E)-Hexadecenoyl-CoA + H2O2  (cytosol)
   Genes: psyt:DSAG12_01122

3. Acyl-Coa Oxidase, EC 1.3.3.6
   Hexanoyl-CoA + O2 -> (2E)-Hexenoyl-CoA + H2O2  (cytosol)
   Genes: psyt:DSAG12_01122 or cdf:CD630_10540 or nth:Nther_1881 or ctc:CTC_01387 or fnu:FN1424 or acac:EYQ97_00785

Genes: psyt:DSAG12_01122, cdf:CD630_10540, nth:Nther_1881, ctc:CTC_01387, fnu:FN1424, acac:EYQ97_00785